Pathway: 2-Oxocarboxylic acid metabolism - Bordetella bronchiseptica S798
KEGG pathway bbx01210
Organism: Bordetella bronchiseptica S798 (Prokaryotes > Bacteria > Betaproteobacteria > Bordetella)
Derived from the reference map by orthology, which does not show that the pathway is active here.
Class: Pathway map

2-Oxocarboxylic acids, also called 2-oxo acids and alpha-keto acids, are the most elementary set of metabolites that includes pyruvate (2-oxopropanoate), 2-oxobutanoate, oxaloacetate (2-oxosuccinate) and 2-oxoglutarate. This diagram illustrates the architecture of chain extension and modification reaction modules for 2-oxocarboxylic acids. The chain extension module RM001 is a tricarboxylic pathway where acetyl-CoA derived carbon is used to extend the chain length by one. The chain modification modules RM002 (including RM032) and RM033, together with a reductive amination step (RC00006 or RC00036), generate basic and branched-chain amino acids, respectively. The modification module RM030 is used in the biosynthesis of glucosinolates, a class of plant secondary metabolites, for conversion to oxime followed by addition of thio-glucose moiety. Furthermore, the chain extension from 2-oxoadipate to 2-oxosuberate is followed by coenzyme B biosynthesis in methonogenic archaea.

[Valine/isoleucine biosynthesis, pyruvate => valine / 2-oxobutanoate => isoleucine (module M00019, complete in this genome)]
1. Pyruvate => (S)-2-Acetolactate. (S)-2-Acetolactate + CO2 <=> 2 Pyruvate (R00226, EC 2.2.1.6). Catalysed by acetolactate synthase I/II/III large subunit: BBS798_0332, ilvB (BBS798_0344), BBS798_0721, BBS798_0895, BBS798_1177, BBS798_1386, ilvG (BBS798_1389), ilvG (BBS798_2479), ilvB (BBS798_2966), BBS798_3602, ilvI (BBS798_3667), BBS798_4745; acetolactate synthase I/III small subunit: ilvH (BBS798_3666).
2. (S)-2-Acetolactate <=> 3-Hydroxy-3-methyl-2-oxobutanoic acid (R05071, EC 1.1.1.86). Catalysed by ketol-acid reductoisomerase: ilvC (BBS798_3665).
3. 3-Hydroxy-3-methyl-2-oxobutanoic acid => (R)-2,3-Dihydroxy-3-methylbutanoate. (R)-2,3-Dihydroxy-3-methylbutanoate + NADP+ <=> 3-Hydroxy-3-methyl-2-oxobutanoic acid + NADPH + H+ (R04440, EC 1.1.1.86). Catalysed by ketol-acid reductoisomerase: ilvC.
Alternative to steps 2-3: (S)-2-Acetolactate => (R)-2,3-Dihydroxy-3-methylbutanoate. (R)-2,3-Dihydroxy-3-methylbutanoate + NADP+ <=> (S)-2-Acetolactate + NADPH + H+ (R04439, EC 1.1.1.86). Catalysed by ketol-acid reductoisomerase: ilvC.
4. (R)-2,3-Dihydroxy-3-methylbutanoate => 3-Methyl-2-oxobutanoic acid. (R)-2,3-Dihydroxy-3-methylbutanoate <=> 3-Methyl-2-oxobutanoic acid + H2O (R04441, EC 4.2.1.9). Catalysed by dihydroxy-acid dehydratase: ilvD (BBS798_0427), ilvD (BBS798_2285), ilvD (BBS798_3994).
5. 3-Methyl-2-oxobutanoic acid <=> L-Valine. L-Valine + 2-Oxoglutarate <=> 3-Methyl-2-oxobutanoic acid + L-Glutamate (R01214, EC 2.6.1.42). Catalysed by branched-chain amino acid aminotransferase: BBS798_3572, ilvE (BBS798_3779).
6. New starting compound: 2-Oxobutanoate => (S)-2-Aceto-2-hydroxybutanoate. Pyruvate + 2-Oxobutanoate <=> (S)-2-Aceto-2-hydroxybutanoate + CO2 (R08648, EC 2.2.1.6). Catalysed by acetolactate synthase I/II/III large subunit: BBS798_0332, ilvB, BBS798_0721, BBS798_0895, BBS798_1177, BBS798_1386, ilvG, BBS798_3602, ilvI, BBS798_4745; acetolactate synthase I/III small subunit: ilvH.
7. (S)-2-Aceto-2-hydroxybutanoate <=> (R)-3-Hydroxy-3-methyl-2-oxopentanoate (R05069, EC 1.1.1.86). Catalysed by ketol-acid reductoisomerase: ilvC.
8. (R)-3-Hydroxy-3-methyl-2-oxopentanoate => (R)-2,3-Dihydroxy-3-methylpentanoate. (R)-2,3-Dihydroxy-3-methylpentanoate + NADP+ <=> (R)-3-Hydroxy-3-methyl-2-oxopentanoate + NADPH + H+ (R05068, EC 1.1.1.86). Catalysed by ketol-acid reductoisomerase: ilvC.
9. (R)-2,3-Dihydroxy-3-methylpentanoate => (S)-3-Methyl-2-oxopentanoic acid. (R)-2,3-Dihydroxy-3-methylpentanoate <=> (S)-3-Methyl-2-oxopentanoic acid + H2O (R05070, EC 4.2.1.9). Catalysed by dihydroxy-acid dehydratase: ilvD.
10. (S)-3-Methyl-2-oxopentanoic acid <=> L-Isoleucine. L-Isoleucine + 2-Oxoglutarate <=> (S)-3-Methyl-2-oxopentanoic acid + L-Glutamate (R02199, EC 2.6.1.42). Catalysed by branched-chain amino acid aminotransferase: BBS798_3572, ilvE.

[Citrate cycle, first carbon oxidation, oxaloacetate => 2-oxoglutarate (module M00010, complete in this genome)]
1. Oxaloacetate + Acetyl-CoA => Citrate. Citrate + CoA <=> Acetyl-CoA + H2O + Oxaloacetate (R00351, EC 2.3.3.1, 2.3.3.5). Catalysed by citrate synthase: BBS798_2652, gltA (BBS798_3456); 2-methylcitrate synthase: prpC (BBS798_3465).
2. Citrate => Isocitrate. Citrate <=> cis-Aconitate + H2O (R01325, EC 4.2.1.3). Catalysed by aconitate hydratase: acnA (BBS798_1304), acnA (BBS798_1745); aconitate hydratase 2 / 2-methylisocitrate dehydratase: acnB (BBS798_1751). Then: Isocitrate <=> cis-Aconitate + H2O (R01900, EC 4.2.1.3). Catalysed by aconitate hydratase: acnA; aconitate hydratase 2 / 2-methylisocitrate dehydratase: acnB. Alternatively: Citrate <=> Isocitrate (R01324, EC 4.2.1.3). Catalysed by aconitate hydratase: acnA; aconitate hydratase 2 / 2-methylisocitrate dehydratase: acnB.
3. Isocitrate => 2-Oxoglutarate. Isocitrate + NADP+ <=> Oxalosuccinate + NADPH + H+ (R01899, EC 1.1.1.42). Catalysed by isocitrate dehydrogenase: icd (BBS798_3704). Then: Oxalosuccinate <=> 2-Oxoglutarate + CO2 (R00268, EC 1.1.1.42). Catalysed by isocitrate dehydrogenase: icd. Alternatively: Isocitrate + NADP+ <=> 2-Oxoglutarate + CO2 + NADPH + H+ (R00267, EC 1.1.1.42). Catalysed by isocitrate dehydrogenase: icd.

[Ornithine biosynthesis, glutamate => ornithine (module M00028, complete in this genome)]
1. L-Glutamate => N-Acetyl-L-glutamate. Acetyl-CoA + L-Glutamate <=> CoA + N-Acetyl-L-glutamate (R00259, EC 2.3.1.1). Catalysed by glutamate N-acetyltransferase / amino-acid N-acetyltransferase: argJ (BBS798_4203); amino-acid N-acetyltransferase: argA (BBS798_3236).
2. N-Acetyl-L-glutamate => N-Acetyl-L-glutamate 5-phosphate. ATP + N-Acetyl-L-glutamate <=> ADP + N-Acetyl-L-glutamate 5-phosphate (R02649, EC 2.7.2.8). Catalysed by acetylglutamate kinase: argB (BBS798_4297).
3. N-Acetyl-L-glutamate 5-phosphate => N-Acetyl-L-glutamate 5-semialdehyde. N-Acetyl-L-glutamate 5-semialdehyde + Orthophosphate + NADP+ <=> N-Acetyl-L-glutamate 5-phosphate + NADPH + H+ (R03443, EC 1.2.1.38). Catalysed by N-acetyl-gamma-glutamyl-phosphate reductase: argC (BBS798_4132).
4. N-Acetyl-L-glutamate 5-semialdehyde => N-Acetylornithine. N-Acetylornithine + 2-Oxoglutarate <=> N-Acetyl-L-glutamate 5-semialdehyde + L-Glutamate (R02283, EC 2.6.1.11). Catalysed by acetylornithine/N-succinyldiaminopimelate aminotransferase: argD (BBS798_1889), argD (BBS798_4729).
5. N-Acetylornithine => L-Ornithine. N-Acetylornithine + H2O <=> Acetate + L-Ornithine (R00669, EC 3.5.1.16). Catalysed by acetylornithine deacetylase: BBS798_3555, BBS798_4567. Alternatively: N-Acetylornithine + L-Glutamate <=> L-Ornithine + N-Acetyl-L-glutamate (R02282, EC 2.3.1.35). Catalysed by glutamate N-acetyltransferase / amino-acid N-acetyltransferase: argJ.

[Leucine biosynthesis, 2-oxoisovalerate => 2-oxoisocaproate (module M00432, complete in this genome)]
1. 3-Methyl-2-oxobutanoic acid + Acetyl-CoA => alpha-Isopropylmalate. alpha-Isopropylmalate + CoA <=> Acetyl-CoA + 3-Methyl-2-oxobutanoic acid + H2O (R01213, EC 2.3.3.13). Catalysed by 2-isopropylmalate synthase: leuA (BBS798_0425), leuA (BBS798_4702).
2. alpha-Isopropylmalate => (2R,3S)-3-Isopropylmalate. alpha-Isopropylmalate <=> 2-Isopropylmaleate + H2O (R03968, EC 4.2.1.33). Catalysed by 3-isopropylmalate/(R)-2-methylmalate dehydratase large subunit: leuC (BBS798_0990), leuC (BBS798_2029), leuC (BBS798_2647), BBS798_3878; 3-isopropylmalate/(R)-2-methylmalate dehydratase small subunit: leuD (BBS798_0989), leuD (BBS798_2030), leuD (BBS798_2648), BBS798_3879. Then: (2R,3S)-3-Isopropylmalate <=> 2-Isopropylmaleate + H2O (R04001, EC 4.2.1.33). Catalysed by 3-isopropylmalate/(R)-2-methylmalate dehydratase large subunit: leuC, BBS798_3878; 3-isopropylmalate/(R)-2-methylmalate dehydratase small subunit: leuD, BBS798_3879.
3. (2R,3S)-3-Isopropylmalate => 4-Methyl-2-oxopentanoate. (2R,3S)-3-Isopropylmalate + NAD+ <=> (2S)-2-Isopropyl-3-oxosuccinate + NADH + H+ (R04426, EC 1.1.1.85). Catalysed by 3-isopropylmalate dehydrogenase: leuB (BBS798_0988), leuB (BBS798_2031). Then: 4-Methyl-2-oxopentanoate + CO2 <=> (2S)-2-Isopropyl-3-oxosuccinate (R01652). Non-enzymatic.

[Ectoine biosynthesis, aspartate => ectoine (module M00033, complete in this genome)]
1. L-Aspartate => 4-Phospho-L-aspartate. ATP + L-Aspartate <=> ADP + 4-Phospho-L-aspartate (R00480, EC 2.7.2.4). Catalysed by aspartate kinase: ask (BBS798_1640).
2. 4-Phospho-L-aspartate => L-Aspartate 4-semialdehyde. L-Aspartate 4-semialdehyde + Orthophosphate + NADP+ <=> 4-Phospho-L-aspartate + NADPH + H+ (R02291, EC 1.2.1.11). Catalysed by aspartate-semialdehyde dehydrogenase: asd (BBS798_2032).
3. L-Aspartate 4-semialdehyde => L-2,4-Diaminobutanoate. L-Glutamate + L-Aspartate 4-semialdehyde <=> 2-Oxoglutarate + L-2,4-Diaminobutanoate (R06977, EC 2.6.1.76). Catalysed by diaminobutyrate-2-oxoglutarate transaminase: ectB (BBS798_3051).
4. L-2,4-Diaminobutanoate => N(gamma)-Acetyldiaminobutyrate. L-2,4-Diaminobutanoate + Acetyl-CoA <=> N(gamma)-Acetyldiaminobutyrate + CoA (R06978, EC 2.3.1.178). Catalysed by L-2,4-diaminobutyric acid acetyltransferase: ectA (BBS798_3052).
5. N(gamma)-Acetyldiaminobutyrate => Ectoine. N(gamma)-Acetyldiaminobutyrate <=> H2O + Ectoine (R06979, EC 4.2.1.108). Catalysed by L-ectoine synthase: ectC (BBS798_3050).

[Isoleucine biosynthesis, pyruvate => 2-oxobutanoate (module M00535, partly present)]
1. Pyruvate => (R)-2-Methylmalate. Reaction R07399. No gene is listed for this step.
2. (R)-2-Methylmalate => 2-Methylmaleate. (R)-2-Methylmalate <=> 2-Methylmaleate + H2O (R03896, EC 4.2.1.35). Catalysed by 3-isopropylmalate/(R)-2-methylmalate dehydratase large subunit: leuC, BBS798_3878; 3-isopropylmalate/(R)-2-methylmalate dehydratase small subunit: leuD, BBS798_3879.
3. 2-Methylmaleate => D-erythro-3-Methylmalate. 2-Methylmaleate + H2O <=> D-erythro-3-Methylmalate (R03898, EC 4.2.1.35). Catalysed by 3-isopropylmalate/(R)-2-methylmalate dehydratase large subunit: leuC, BBS798_3878; 3-isopropylmalate/(R)-2-methylmalate dehydratase small subunit: leuD, BBS798_3879.
4. D-erythro-3-Methylmalate => 2-Oxobutanoate. 2-Oxobutanoate + CO2 + NADH + H+ <=> D-erythro-3-Methylmalate + NAD+ (R00994, EC 1.1.1.85). Catalysed by 3-isopropylmalate dehydrogenase: leuB.

[Further reactions]
Links 2-Oxoglutarate + L-Phenylalanine and L-Glutamate + Phenylpyruvate. L-Phenylalanine + 2-Oxoglutarate <=> Phenylpyruvate + L-Glutamate (R00694, EC 2.6.1.1). Catalysed by aspartate aminotransferase: aatB (BBS798_0665), aatB (BBS798_1015), aspC (BBS798_3138), BBS798_3401, aatA (BBS798_4499).
Links 2-Oxoglutarate + L-Tyrosine and L-Glutamate + 3-(4-Hydroxyphenyl)pyruvate. L-Tyrosine + 2-Oxoglutarate <=> 3-(4-Hydroxyphenyl)pyruvate + L-Glutamate (R00734, EC 2.6.1.1). Catalysed by aspartate aminotransferase: aatB, aspC, BBS798_3401, aatA.
2-Oxoglutarate => Succinyl-CoA. 2-Oxoglutarate + CoA + NAD+ <=> Succinyl-CoA + CO2 + NADH + H+ (R08549, EC 1.2.1.105). Catalysed by 2-oxoglutarate dehydrogenase E1 component: sucA (BBS798_3448); dihydrolipoyl dehydrogenase: lpdA (BBS798_2369), BBS798_2840, odhL (BBS798_3446), lpdA (BBS798_4471); 2-oxoglutarate dehydrogenase E2 component (dihydrolipoamide succinyltransferase): odhB (BBS798_3447).
2-Oxoadipate => Glutaryl-CoA. 2-Oxoadipate + CoA + NAD+ <=> Glutaryl-CoA + CO2 + NADH + H+ (R01933, EC 1.2.1.-). Catalysed by dihydrolipoyl dehydrogenase: lpdA, BBS798_2840, odhL; 2-oxoglutarate dehydrogenase E2 component (dihydrolipoamide succinyltransferase): odhB.
2-Oxoadipate <=> L-2-Aminoadipate. L-2-Aminoadipate + 2-Oxoglutarate <=> 2-Oxoadipate + L-Glutamate (R01939, EC 2.6.1.39). Catalysed by 2-aminoadipate transaminase: BBS798_0100.
Pyruvate => Acetyl-CoA. Pyruvate + CoA + NAD+ <=> Acetyl-CoA + CO2 + NADH + H+ (R00209, EC 1.2.1.104). Catalysed by pyruvate dehydrogenase E1 component: aceE (BBS798_2367), aceE (BBS798_3451); dihydrolipoyl dehydrogenase: lpdA, BBS798_2840, odhL; pyruvate dehydrogenase E2 component (dihydrolipoyllysine-residue acetyltransferase): aceF (BBS798_2368), BBS798_4479.
3-Methyl-2-oxobutanoic acid => 2-Methylpropanoyl-CoA. 3-Methyl-2-oxobutanoic acid + CoA + NAD+ <=> 2-Methylpropanoyl-CoA + CO2 + NADH + H+ (R01210, EC 1.2.1.25). Catalysed by dihydrolipoyl dehydrogenase: lpdA, BBS798_2840, odhL.
2-Oxobutanoate <=> (S)-2-Aminobutanoate. (S)-2-Aminobutanoate + 2-Oxoglutarate <=> 2-Oxobutanoate + L-Glutamate (R10991, EC 2.6.1.42). Catalysed by branched-chain amino acid aminotransferase: BBS798_3572, ilvE.
(S)-3-Methyl-2-oxopentanoic acid => (S)-2-Methylbutanoyl-CoA. (S)-3-Methyl-2-oxopentanoic acid + CoA + NAD+ <=> (S)-2-Methylbutanoyl-CoA + CO2 + NADH + H+ (R03171, EC 1.2.1.25). Catalysed by dihydrolipoyl dehydrogenase: lpdA, BBS798_2840, odhL.
Oxaloacetate <=> L-Aspartate. L-Aspartate + 2-Oxoglutarate <=> Oxaloacetate + L-Glutamate (R00355, EC 2.6.1.1). Catalysed by aspartate aminotransferase: aatB, aspC, BBS798_3401, aatA.
alpha-Isopropylmalate => (2R,3S)-3-Isopropylmalate. (2R,3S)-3-Isopropylmalate <=> alpha-Isopropylmalate (R10170, EC 4.2.1.33). Catalysed by 3-isopropylmalate/(R)-2-methylmalate dehydratase large subunit: leuC, BBS798_3878; 3-isopropylmalate/(R)-2-methylmalate dehydratase small subunit: leuD, BBS798_3879.
(2R,3S)-3-Isopropylmalate => 4-Methyl-2-oxopentanoate. (2R,3S)-3-Isopropylmalate + NAD+ <=> 4-Methyl-2-oxopentanoate + CO2 + NADH + H+ (R10052, EC 1.1.1.85). Catalysed by 3-isopropylmalate dehydrogenase: leuB.
4-Methyl-2-oxopentanoate <=> L-Leucine. L-Leucine + 2-Oxoglutarate <=> 4-Methyl-2-oxopentanoate + L-Glutamate (R01090, EC 2.6.1.42). Catalysed by branched-chain amino acid aminotransferase: BBS798_3572, ilvE.
4-Methyl-2-oxopentanoate => 3-Methylbutanoyl-CoA. 4-Methyl-2-oxopentanoate + CoA + NAD+ <=> 3-Methylbutanoyl-CoA + CO2 + NADH + H+ (R01651, EC 1.2.1.25). Catalysed by dihydrolipoyl dehydrogenase: lpdA, BBS798_2840, odhL.
L-Alanine <=> Pyruvate. L-Alanine + Glyoxylate <=> Pyruvate + Glycine (R00369, EC 2.6.1.44, 2.6.1.-). Catalysed by alanine-glyoxylate transaminase / serine-glyoxylate transaminase / serine-pyruvate transaminase: BBS798_4447; 2-aminoadipate transaminase: BBS798_0100.
2-(2'-Methylthio)ethylmalic acid <=> 3-(2'-Methylthio)ethylmalic acid (R08620, EC 4.2.1.170). Catalysed by 3-isopropylmalate/(R)-2-methylmalate dehydratase large subunit: leuC, BBS798_3878.
Links 2-Oxo-5-methylthiopentanoic acid and Homomethionine. 2-Oxo-5-methylthiopentanoic acid + L-Amino acid <=> Homomethionine + 2-Oxo acid (R08622, EC 2.6.1.-). Catalysed by branched-chain amino acid aminotransferase: BBS798_3572, ilvE.
2-(3'-Methylthio)propylmalic acid <=> 3-(3'-Methylthio)propylmalic acid (R08624, EC 4.2.1.170). Catalysed by 3-isopropylmalate/(R)-2-methylmalate dehydratase large subunit: leuC, BBS798_3878.
Links 2-Oxo-6-methylthiohexanoic acid and Dihomomethionine. 2-Oxo-6-methylthiohexanoic acid + L-Amino acid <=> Dihomomethionine + 2-Oxo acid (R08626, EC 2.6.1.-). Catalysed by branched-chain amino acid aminotransferase: BBS798_3572, ilvE.
2-(4'-Methylthio)butylmalic acid <=> 3-(4'-Methylthio)butylmalic acid (R08628, EC 4.2.1.170). Catalysed by 3-isopropylmalate/(R)-2-methylmalate dehydratase large subunit: leuC, BBS798_3878.
2-(5'-Methylthio)pentylmalic acid <=> 3-(5'-Methylthio)pentylmalic acid (R08634, EC 4.2.1.170). Catalysed by 3-isopropylmalate/(R)-2-methylmalate dehydratase large subunit: leuC, BBS798_3878.
2-(6'-Methylthio)hexylmalic acid <=> 3-(6'-Methylthio)hexylmalic acid (R08641, EC 4.2.1.170). Catalysed by 3-isopropylmalate/(R)-2-methylmalate dehydratase large subunit: leuC, BBS798_3878.
2-(7'-Methylthio)heptylmalic acid <=> 3-(7'-Methylthio)heptylmalic acid (R08645, EC 4.2.1.170). Catalysed by 3-isopropylmalate/(R)-2-methylmalate dehydratase large subunit: leuC, BBS798_3878.

[Modules complete in this genome]
Valine/isoleucine biosynthesis, pyruvate => valine / 2-oxobutanoate => isoleucine (M00019)
Ornithine biosynthesis, glutamate => ornithine (M00028)
Ectoine biosynthesis, aspartate => ectoine (M00033)
Citrate cycle, first carbon oxidation, oxaloacetate => 2-oxoglutarate (M00010)
Citrate cycle, second carbon oxidation, 2-oxoglutarate => oxaloacetate (M00011)
Leucine biosynthesis, 2-oxoisovalerate => 2-oxoisocaproate (M00432)
Pyruvate oxidation, pyruvate => acetyl-CoA (M00307)

[Related pathways]
Citrate cycle (TCA cycle); Arginine biosynthesis; Alanine, aspartate and glutamate metabolism; Glycine, serine and threonine metabolism; Cysteine and methionine metabolism; Valine, leucine and isoleucine biosynthesis; Lysine biosynthesis; Lysine degradation; Pyruvate metabolism; Propanoate metabolism; Methane metabolism
